Amino sugar and nucleotide sugar metabolism in Bacteroidales bacterium UBA4676
Subsystem of 1950585.0 (lanl/friendlyNets), a genome-scale metabolic model of Bacteroidales bacterium UBA4676. It holds 9 reactions and 6 genes.
The model file names no subsystems; reactions are grouped by the subsystem or pathway that their identifiers have in BiGG, VMH, KEGG or MetaCyc, so a group may be only a fragment of its pathway.

- D-Glucosamine1-phosphate <-> D-Glucosamine phosphate in the cytosol. D-Glucosamine 1-phosphate 1,6-phosphomutase (EC 5.4.2.10), encoded by MDA3823099.1 or MDA3822558.1.
- H2O + D-Glucosamine phosphate -> NH3 + D-fructose-6-phosphate in the cytosol. D-glucosamine-6-phosphate aminohydrolase (ketol isomerizing) (EC 3.5.99.6), encoded by MDA3823893.1.
- N-Acetyl-D-glucosamine 6-phosphate -> N-Acetyl-D-glucosamine1-phosphate in the cytosol. N-Acetyl-D-glucosamine 1-phosphate 1,6-phosphomutase (EC 5.4.2.3), no gene assigned.
- UTP + N-Acetyl-D-glucosamine1-phosphate -> PPi + UDP-N-acetylglucosamine in the cytosol. UTP:N-acetyl-alpha-D-glucosamine-1-phosphate uridylyltransferase (EC 2.7.7.23), no gene assigned.
- UDP-N-acetylglucosamine + H2O -> UDP + N-Acetyl-D-mannosamine in the cytosol. UDP-N-acetyl-D-glucosamine 2-epimerase (EC 3.2.1.183, 5.1.3.14), encoded by MDA3824006.1.
- UDP-N-acetylglucosamine <-> UDP-N-acetyl-D-mannosamine in the cytosol. UDP-N-acetyl-D-glucosamine 2-epimerase (EC 5.1.3.14), encoded by MDA3824006.1.
- UDP-N-acetylglucosamine + Phosphoenolpyruvate -> UDP-N-acetylglucosamine enolpyruvate + Phosphate in the cytosol. Phosphoenolpyruvate:UDP-N-acetyl-D-glucosamine 1-carboxyvinyl-transferase (EC 2.5.1.7), encoded by MDA3821139.1.
- NADPH + H+ + UDP-N-acetylglucosamine enolpyruvate -> UDP-MurNAc + NADP in the cytosol. UDP-N-acetylmuramate:NADP+ oxidoreductase (EC 1.1.1.158, 1.3.1.98), no gene assigned.
- H2O + 2 NAD + UDP-N-acetylglucosamine <-> UDP-N-acetyl-D-glucosaminouronate + 2 NADH + 3 H+ in the cytosol. UDP-N-acetyl-D-glucosamine:NAD+ 6-oxidoreductase (EC 1.1.1.136), encoded by MDA3821080.1.

Genes: MDA3824006.1, MDA3823893.1, MDA3821139.1, MDA3821080.1, MDA3823099.1, MDA3822558.1